KEGGModel (opencobra/cobratoolbox): Exchange and demand reactions
Organism: an organism or community that the file does not name
1 reaction.

Boundary reactions, cytosol, both ways: Oligosaccharides with 4-deoxy-alpha-D-gluc-4-enuronosyl group.